filtered-Reactions.tbl (DriesClose/Validation-PaRMMoSaHN): methylglyoxal degradation III
Organism: an organism or community that the file does not name
22 reactions and 6 genes.

1. Glycerol:NAD+ oxidoreductase, EC 1.1.1.1
   NAD + Glycerol ⇌ H+ + NADH + D-Glyceraldehyde  (cytosol)
   Genes: MAHDIM_01965 or MAHDIM_02315 or MAHDIM_07010 or MAHDIM_10890 or MAHDIM_12250

2. Glycerol:NADP+ oxidoreductase, EC 1.1.1.21, 1.1.1.139
   NADP + Glycerol ⇌ H+ + NADPH + D-Glyceraldehyde  (cytosol)
   Genes: MAHDIM_01965 or MAHDIM_02315 or MAHDIM_07010 or MAHDIM_10890 or MAHDIM_12250

3. Xylitol:NADP+ oxidoreductase, EC 1.1.1.21, 1.1.1.139
   NADP + Xylitol ⇌ H+ + NADPH + Xylose  (cytosol)
   Genes: MAHDIM_01965 or MAHDIM_02315 or MAHDIM_07010 or MAHDIM_10890

4. L-Arabitol:NAD+ 1-oxidoreductase, EC 1.1.1.21, 1.1.1.139
   NAD + L-Lyxitol ⇌ H+ + NADH + L-Arabinose  (cytosol)
   Genes: MAHDIM_01965 or MAHDIM_02315 or MAHDIM_07010 or MAHDIM_10890

5. L-Arabitol:NADP+ 1-oxidoreductase, EC 1.1.1.21, 1.1.1.139
   NADP + L-Lyxitol ⇌ H+ + NADPH + L-Arabinose  (cytosol)
   Genes: MAHDIM_01965 or MAHDIM_02315 or MAHDIM_07010 or MAHDIM_10890

6. D-Glucitol:NADP+ 1-oxidoreductase, EC 1.1.1.21, 1.1.1.139
   NADP + Sorbitol ⇌ H+ + D-Glucose + NADPH  (cytosol)
   Genes: MAHDIM_01965 or MAHDIM_02315 or MAHDIM_07010 or MAHDIM_10890

7. Lactaldehyde:NAD+ 1-oxidoreductase, EC 1.1.1.21, 1.1.1.139
   NAD + Lactaldehyde ⇌ H+ + NADH + 2-Oxopropanal  (cytosol)
   Genes: MAHDIM_01965 or MAHDIM_02315 or MAHDIM_07010 or MAHDIM_10890

8. (R)-Lactaldehyde:NAD+ oxidoreductase, EC 1.1.1.21, 1.1.1.139
   NAD + D-Lactaldehyde ⇌ H+ + NADH + 2-Oxopropanal  (cytosol)
   Genes: MAHDIM_01965 or MAHDIM_02315 or MAHDIM_07010 or MAHDIM_10890

9. Alditol:NAD+ 1-oxidoreductase, EC 1.1.1.21, 1.1.1.139
   NAD + Alditol ⇌ H+ + NADH + Aldose  (cytosol)
   Genes: MAHDIM_01965 or MAHDIM_02315 or MAHDIM_07010 or MAHDIM_10890

10. Alditol:NADP+ 1-oxidoreductase, EC 1.1.1.21, 1.1.1.139
   NADP + Alditol ⇌ H+ + NADPH + Aldose  (cytosol)
   Genes: MAHDIM_01965 or MAHDIM_02315 or MAHDIM_07010 or MAHDIM_10890

11. galactitol:NAD+ 1-oxidoreductase, EC 1.1.1.21, 1.1.1.139
   H+ + NADH + Galactose ⇌ NAD + Dulcose  (cytosol)
   Genes: MAHDIM_01965 or MAHDIM_02315 or MAHDIM_07010 or MAHDIM_10890

12. galactitol:NADP+ 1-oxidoreductase, EC 1.1.1.21, 1.1.1.139
   H+ + NADPH + Galactose ⇌ NADP + Dulcose  (cytosol)
   Genes: MAHDIM_01965 or MAHDIM_02315 or MAHDIM_07010 or MAHDIM_10890

13. galactitol:NAD+ 1-oxidoreductase, EC 1.1.1.21, 1.1.1.139
   H+ + NADH + beta D-Galactose ⇌ NAD + Dulcose  (cytosol)
   Genes: MAHDIM_01965 or MAHDIM_02315 or MAHDIM_07010 or MAHDIM_10890

14. galactitol:NADP+ 1-oxidoreductase, EC 1.1.1.21, 1.1.1.139
   H+ + NADPH + beta D-Galactose ⇌ NADP + Dulcose  (cytosol)
   Genes: MAHDIM_01965 or MAHDIM_02315 or MAHDIM_07010 or MAHDIM_10890

15. xylitol:NADP+ oxidoreductase, EC 1.1.1.21, 1.1.1.139
   NADP + Xylitol ⇌ H+ + NADPH + alpha-D-Xylose  (cytosol)
   Genes: MAHDIM_01965 or MAHDIM_02315 or MAHDIM_07010 or MAHDIM_10890

16. xylitol:NADP+ oxidoreductase, EC 1.1.1.21, 1.1.1.139
   NADP + Xylitol ⇌ H+ + NADPH + beta-D-Xylose  (cytosol)
   Genes: MAHDIM_01965 or MAHDIM_02315 or MAHDIM_07010 or MAHDIM_10890

17. L-Arabitol:NAD+ 1-oxidoreductase, EC 1.1.1.21, 1.1.1.139
   NAD + L-Lyxitol ⇌ H+ + NADH + beta-L-Arabinose  (cytosol)
   Genes: MAHDIM_01965 or MAHDIM_02315 or MAHDIM_07010 or MAHDIM_10890

18. L-Arabitol:NADP+ 1-oxidoreductase, EC 1.1.1.21, 1.1.1.139
   NADP + L-Lyxitol ⇌ H+ + NADPH + beta-L-Arabinose  (cytosol)
   Genes: MAHDIM_01965 or MAHDIM_02315 or MAHDIM_07010 or MAHDIM_10890

19. L-Arabitol:NAD+ 1-oxidoreductase, EC 1.1.1.21, 1.1.1.139
   NAD + L-Lyxitol ⇌ H+ + NADH + alpha-L-Arabinose  (cytosol)
   Genes: MAHDIM_01965 or MAHDIM_02315 or MAHDIM_07010 or MAHDIM_10890

20. L-Arabitol:NADP+ 1-oxidoreductase, EC 1.1.1.21, 1.1.1.139
   NADP + L-Lyxitol ⇌ H+ + NADPH + alpha-L-Arabinose  (cytosol)
   Genes: MAHDIM_01965 or MAHDIM_02315 or MAHDIM_07010 or MAHDIM_10890

21. Propane-1,2-diol:NAD+ 1-oxidoreductase, EC 1.1.1.21, 1.1.1.139
   NADP + (2S)-propane-1,2-diol ⇌ H+ + NADPH + L-Lactaldehyde  (cytosol)
   Genes: MAHDIM_01965 or MAHDIM_02315 or MAHDIM_07010 or MAHDIM_10250 or MAHDIM_10890

22. Propane-1,2-diol:NAD+ 1-oxidoreductase, EC 1.1.1.21, 1.1.1.139
   NADP + (R)-1,2-Propanediol ⇌ H+ + NADPH + D-Lactaldehyde  (cytosol)
   Genes: MAHDIM_01965 or MAHDIM_02315 or MAHDIM_07010 or MAHDIM_10890